iCN718 strain model 470.1765: Fatty acid biosynthesis
Organism: Acinetobacter baumannii strain 470.1765
4 reactions and 16 genes.

1. Acetyl-CoA carboxylase (ACCOAC), EC 6.4.1.2
   Acetyl-CoA + ATP C10H12N5O13P3 + Bicarbonate -> ADP C10H12N5O10P2 + H+ + Malonyl CoA C24H33N7O19P3S + Phosphate  (cytosol)
   Genes: (ABAYE0614 or ABAYE1537 or ABAYE1538 or ABAYE3153) and (ABAYE1537 or ABAYE2291 or ABAYE2438)

2. Malonyl-CoA-ACP transacylase (MCOATA), EC 2.3.1.-, 2.3.1.0, 2.3.1.39
   Acyl carrier protein + Malonyl CoA C24H33N7O19P3S -> Coenzyme A + Malonyl-[acyl-carrier protein]  (cytosol)
   Genes: ABAYE2227 or ABAYE2993

3. Acetyl-CoA ACP transacylase (ACOATA), EC 2.3.1.-, 2.3.1.179, 2.3.1.180
   Acyl carrier protein + Acetyl-CoA -> Acetyl-ACP + Coenzyme A  (cytosol)
   Genes: ABAYE2562

4. PPACO
   Acyl carrier protein + Propanoyl-CoA -> Coenzyme A + Propanoyl-ACP  (cytosol)
   Genes: ABAYE1514 or ABAYE1706 or ABAYE2246 or (ABAYE2992 and ABAYE3250 and ABAYE2951 and ABAYE2562 and ABAYE1586)